Methane metabolism in Gallionella capsiferriformans (strain ES-2)
Subsystem of Path2Models BMID000000141931, a genome-scale metabolic model of Gallionella capsiferriformans (strain ES-2). It holds 21 reactions and 47 genes.
The model assigns no subsystems; reactions are grouped by the KEGG pathway of their KEGG reaction, so a group may be only a fragment of its pathway. Arrows are two-way because the pipeline did not curate directions.

reaction | equation | compartment | EC | gene rule | PMID
MNXR2184_i: D-fructose-1,6-bisphosphate D-glyceraldehyde-3-phosphate-lyase (glycerone-phosphate-forming) | D-fructofuranose 1,6-bisphosphate(4-) <-> D-glyceraldehyde 3-phosphate + glycerone phosphate | intracellular | 4.1.2.13 | Galf_0032 or Galf_1709 or MetaCyc_GHXI_32_MONOMER | -
MNXR39694_i: ATP:D-fructose-6-phosphate 1-phosphotransferase | H(+) + D-fructofuranose 1,6-bisphosphate(4-) + ADP <-> ATP + beta-D-fructofuranose 6-phosphate(2-) | intracellular | 2.7.1.11 | Galf_1238 or Galf_1572 or Galf_0037 or MetaCyc_GHXI_1272_MONOMER or MetaCyc_GHXI_1563_MONOMER or MetaCyc_GHXI_1611_MONOMER | -
MNXR39683_i: D-Fructose-1,6-bisphosphate 1-phosphohydrolase | H2O + D-fructofuranose 1,6-bisphosphate(4-) <-> beta-D-fructofuranose 6-phosphate(2-) + phosphate | intracellular | 3.1.3.11 | Galf_0037 or Galf_1238 or Galf_1572 or MetaCyc_GHXI_37_MONOMER | -
MNXR3464_i: (S)-malate:NAD+ oxidoreductase | H(+) + NADH(2-) + oxaloacetate <-> NAD(+) + (S)-malate | intracellular | 1.1.1.299, 1.1.1.37, 1.1.1.38 | Galf_1330 or MetaCyc_GHXI_98_MONOMER | -
MNXR4184_i: 3-Phospho-D-glycerate:NAD+ 2-oxidoreductase | H(+) + NADH(2-) + 3-phospho-hydroxypyruvate <-> 3-phospho-D-glycerate + NAD(+) | intracellular | 1.1.1.95 | Galf_1138 or MetaCyc_GHXI_1164_MONOMER | -
MNXR4195_i: 2-Phospho-D-glycerate 2,3-phosphomutase | 3-phospho-D-glycerate <-> 2-phospho-D-glycerate | intracellular | 5.4.2.1, 5.4.2.4 | Galf_0212 or MetaCyc_GHXI_1439_MONOMER or MetaCyc_GHXI_222_MONOMER | -
MNXR1898_i: 2-phospho-D-glycerate hydro-lyase (phosphoenolpyruvate-forming) | H2O + phosphoenolpyruvate <-> 2-phospho-D-glycerate | intracellular | 4.2.1.11 | Galf_2205 or MetaCyc_GHXI_2261_MONOMER | -
MNXR640_i: methanol:NAD+ oxidoreductase | H(+) + NADH(2-) + formaldehyde <-> methanol + NAD(+) | intracellular | 1.1.1.244 | Galf_1411 | -
MNXR10335_i: Methanol:oxygen oxidereductase | hydrogen peroxide + formaldehyde <-> methanol + dioxygen | intracellular | 1.1.3.13 | Galf_1411 | -
MNXR14745_i: methanol:ferricytochrome-c oxidoreductase | 2 H(+) + 2 ferrocytochrome c + formaldehyde <-> methanol + 2 ferricytochrome c | intracellular | 1.1.2.7 | Galf_1411 | -
MNXR32268_i: 3-Phosphoserine:2-oxoglutarate aminotransferase | 2-oxoglutarate + O-phospho-L-serine <-> 3-phospho-hydroxypyruvate + L-glutamate | intracellular | 2.6.1.52 | Galf_1137 or MetaCyc_GHXI_1163_MONOMER | -
MNXR4486_i: O-phospho-L-serine phosphohydrolase | H2O + O-phospho-L-serine <-> L-serine + phosphate | intracellular | 3.1.3.2, 3.1.3.26, 3.1.3.3, 3.1.3.8 | Galf_2010 or MetaCyc_GHXI_2063_MONOMER | -
MNXR2619_i: 5,10-Methylenetetrahydrofolate:glycine hydroxymethyltransferase | (6R)-5,10-methylenetetrahydrofolate + H2O + glycine <-> L-serine + (6S)-5,6,7,8-tetrahydrofolate | intracellular | 2.1.2.1 | Galf_0904 or Galf_2348 or Galf_2804 or MetaCyc_GHXI_930_MONOMER or MetaCyc_GHXI_2405_MONOMER | -
MNXR18595_i: 5,10-methylenetetrahydromethanopterin:glycine hydroxymethyltransferase | H2O + glycine + 5,10-methylenetetrahydromethanopterin(3-) <-> L-serine + 5,6,7,8-tetrahydromethanopterin(3-) | intracellular | 2.1.2.-, 2.1.2.1 | Galf_0904 or Galf_2348 | -
MNXR5465_i: L-Serine:glyoxylate aminotransferase | L-serine + glyoxylate <-> glycine + 3-hydroxypyruvate | intracellular | 2.6.1.45 | Galf_0904 or Galf_2348 | -
MNXR390_i: ATP:acetate phosphotransferase | acetyl phosphate(2-) + ADP <-> acetate + ATP | intracellular | 2.7.2.1, 2.7.2.15 | Galf_1758 or MetaCyc_GHXI_1809_MONOMER | -
MNXR453_i: Acetate:CoA ligase (AMP-forming) | diphosphate(3-) + AMP + acetyl-CoA(4-) <-> CoA + acetate + ATP | intracellular | 6.2.1.1 | Galf_2208 or MetaCyc_GHXI_2264_MONOMER | -
MNXR4381_i: phosphate:oxaloacetate carboxy-lyase (adding phosphate;phosphoenolpyruvate-forming) | H(+) + oxaloacetate + phosphate <-> CO(2) + H2O + phosphoenolpyruvate | intracellular | 4.1.1.31 | Galf_2512 | -
MNXR56605_i: pyruvate:ferredoxin 2-oxidoreductase (CoA-acetylating) | H(+) + CO(2) + reduced ferredoxin + acetyl-CoA(4-) <-> CoA + oxidized ferredoxin + pyruvate | intracellular | 1.2.7.-, 1.2.7.1 | Galf_0060 or Galf_0061 or Galf_0062 or Galf_0424 or Galf_0602 or Galf_1644 or Galf_2670 or Galf_2671 or MetaCyc_GHXI_62_MONOMER | -
MNXR4414_i: ATP:pyruvate,water phosphotransferase | H2O + pyruvate + ATP <-> 2 H(+) + AMP + phosphoenolpyruvate + phosphate | intracellular | 2.7.9.2 | Galf_2563 or Galf_0031 or MetaCyc_GHXI_2620_MONOMER | -
MNXR4502_i: acetyl-CoA:phosphate acetyltransferase | CoA + acetyl phosphate(2-) <-> acetyl-CoA(4-) + phosphate | intracellular | 2.3.1.8 | MetaCyc_GHXI_2657_MONOMER | -